peptidoglycan maturation (meso-diaminopimelate containing) in an organism or community that the file does not name
Subsystem of Caccovivens_sp944383685_corn_gapFilled_adapted (ParkinsonLab/Chicken_microbiome), a genome-scale metabolic model of an organism or community that the file does not name. It holds 5 reactions and 2 genes.

- H2O + two linked disacharide pentapeptide murein units (uncrosslinked, middle of chain) <=> D-Alanine + two linked disacharide pentapeptide and tetrapeptide murein units (uncrosslinked, middle of chain) in the cytosol. murein D,D-carboxypeptidase (murein5p5p) (periplasm) (EC 3.4.16.4), encoded by k141_148_6042_4189 or k141_168_30185_28572.
- D-Alanine + two disacharide linked murein units, tetrapeptide corsslinked tetrapeptide (A2pm->D-ala) (middle of chain) => H2O + two disacharide linked murein units, pentapeptide crosslinked tetrapeptide (A2pm->D-ala) (middle of chain) in the cytosol. murein D,D-carboxypeptidase (murein5px4p) (periplasm) (EC 3.4.16.4), encoded by k141_148_6042_4189 or k141_168_30185_28572.
- D-Alanine + three disacharide linked murein units (tetrapeptide crosslinked tetrapeptide (A2pm->D-ala) & tetrapeptide corsslinked tetrapeptide (A2pm->D-ala)) (middle of chain) => H2O + three disacharide linked murein units (pentapeptide crosslinked tetrapeptide (A2pm->D-ala) tetrapeptide corsslinked tetrapeptide (A2pm->D-ala)) (middle of chain) in the cytosol. murein D,D-carboxypeptidase (murein5px4px4p) (periplasm) (EC 3.4.16.4), encoded by k141_148_6042_4189 or k141_168_30185_28572.
- H2O + two linked disacharide pentapeptide and tetrapeptide murein units (uncrosslinked, middle of chain) <=> D-Alanine + two linked disacharide tetrapeptide murein units (uncrosslinked, middle of chain) in the cytosol. murein D,D-carboxypeptidase (murein5p4p) (periplasm) (EC 3.4.16.4), encoded by k141_148_6042_4189 or k141_168_30185_28572.
- H2O + two linked disacharide pentapeptide and tripeptide murein units (uncrosslinked, middle of chain) <=> D-Alanine + two linked disacharide tetrapeptide and tripeptide murein units (uncrosslinked, middle of chain) in the cytosol. murein D,D-carboxypeptidase (murein5p3p) (periplasm) (EC 3.4.16.4), encoded by k141_148_6042_4189 or k141_168_30185_28572.